Alcanivorax-pacificus (paromita98/RECONSTRUCTION-OF-GENOME-SCALE-METABOLIC-MODEL): pyruvate fermentation to propanoate I
Organism: Isoalcanivorax pacificus
9 reactions and 5 genes.

reaction | equation | compartment | EC | gene rule | PMID
rxn00248_c0: (S)-malate:NAD+ oxidoreductase | NAD + L-Malate ⇌ H+ + NADH + Oxaloacetate | cytosol | 1.1.1.37 | NZ_CP004387_1_1940457_1939480 | -
rxn00678_c0: (S)-2-Methyl-3-oxopropanoyl-CoA:pyruvate carboxyltransferase | Pyruvate + D-methylmalonyl-CoA ⇌ Oxaloacetate + Propionyl-CoA | cytosol | 2.1.3.1 | NZ_CP004387_1_1573259_1574755 | -
rxn00799_c0: (S)-malate hydro-lyase (fumarate-forming) | L-Malate ⇌ H2O + Fumarate | cytosol | 4.2.1.2 | NZ_CP004387_1_4141861_4140509 | -
rxn08527_c0: fumarate reductase | Fumarate + Menaquinol 8 → Succinate + Menaquinone 8 | cytosol | 1.3.5.1 | NZ_CP004387_1_1780771_1782543 or NZ_CP004387_1_1782562_1783269 | -
rxn09272_c0: fumarate reductase complex (i.e. FRD, involved in anaerobic respiration, repressed in aerobic respiration) | Succinate + Ubiquinone-8 → Fumarate + Ubiquinol-8 | cytosol | 1.3.5.1 | NZ_CP004387_1_1780771_1782543 or NZ_CP004387_1_1782562_1783269 | -
rxn08528_c0: fumarate reductase | Fumarate + 2-Demethylmenaquinol 8 → Succinate + 2-Demethylmenaquinone 8 | cytosol | 1.3.5.1 | NZ_CP004387_1_1780771_1782543 or NZ_CP004387_1_1782562_1783269 | -
rxn09417_c0: Succinic dehydrogenase | Succinate + Ubiquinone-6 → Fumarate + Ubiquinol-6 | cytosol | 1.3.5.1 | NZ_CP004387_1_1780771_1782543 or NZ_CP004387_1_1782562_1783269 | -
rxn13706_c0: succinate dehydrogenase (menaquinol 7:0 proton) | Fumarate [cytosol] + mql7 [extracellular space] ⇌ Succinate [cytosol] + Menaquinone 7 [extracellular space] | several | 1.3.5.1 | NZ_CP004387_1_1780771_1782543 or NZ_CP004387_1_1782562_1783269 | -
rxn13707_c0: succinate dehydrogenase (methylmenaquinol 7: 0proton) | Fumarate [cytosol] + methymenaquinol 7 [extracellular space] → Succinate [cytosol] + methylmenaquinone 7 [extracellular space] | several | 1.3.5.1 | NZ_CP004387_1_1780771_1782543 or NZ_CP004387_1_1782562_1783269 | -